One subsystem of AGORA2 Staphylococcus aureus 3957, a genome-scale metabolic model of Staphylococcus aureus 3957, version 2.01: 11 reactions and 11 genes.

1. adenylsuccinate lyase, EC 4.3.2.2
   N6-(1,2-Dicarboxyethyl)-AMP <=> AMP + Fumarate  (cytosol)
   Genes: G348_RS0103750

2. adenylosuccinate lyase, EC 4.3.2.2
   (S)-2-[5-Amino-1-(5-phospho-D-ribosyl)imidazole-4-carboxamido]succinate <=> 5-Amino-1-(5-Phospho-D-ribosyl)imidazole-4-carboxamide + Fumarate  (cytosol)
   Genes: G348_RS0103750

3. Phosphoribosylaminoimidazolecarboxamide Formyltransferase, EC 2.1.2.3
   10-Formyltetrahydrofolate + 5-Amino-1-(5-Phospho-D-ribosyl)imidazole-4-carboxamide <=> 5-Formamido-1-(5-phospho-D-ribosyl)imidazole-4-carboxamide + 5,6,7,8-Tetrahydrofolate  (cytosol)
   Genes: 1278071.4.1642_12.peg

4. IMP Cyclohydrolase, EC 2.1.2.3, 3.5.4.10
   H2O + IMP <=> 5-Formamido-1-(5-phospho-D-ribosyl)imidazole-4-carboxamide  (cytosol)
   Genes: 1278071.4.1642_12.peg

5. Glutamine Phosphoribosyldiphosphate Amidotransferase, EC 2.4.2.14
   L-glutamine + H2O + 5-Phospho-alpha-D-ribose 1-diphosphate => L-glutamate + Diphosphate + 5-Phospho-beta-D-ribosylamine  (cytosol)
   Genes: 1278071.4.1639.peg

6. phosphoribosylglycinamide synthetase, EC 6.3.4.13
   ATP + Glycine + 5-Phospho-beta-D-ribosylamine => ADP + N1-(5-Phospho-D-ribosyl)glycinamide + H+ + phosphate  (cytosol)
   Genes: 1278071.4.1643.peg

7. phosphoribosylglycinamide formyltransferase, irreversible, EC 2.1.2.2
   10-Formyltetrahydrofolate + N1-(5-Phospho-D-ribosyl)glycinamide => N2-Formyl-N1-(5-phospho-D-ribosyl)glycinamide + H+ + 5,6,7,8-Tetrahydrofolate  (cytosol)
   Genes: 1278071.4.1641_3.peg

8. Phosphoribosylformylglycinamidine Synthase, EC 6.3.5.3
   ATP + N2-Formyl-N1-(5-phospho-D-ribosyl)glycinamide + L-glutamine + H2O => ADP + 2-(Formamido)-N1-(5-phospho-D-ribosyl)acetamidine + L-glutamate + H+ + phosphate  (cytosol)
   Genes: 1278071.4.1636_7.peg or 1278071.4.1637_6.peg or 1278071.4.1638_5.peg

9. phosphoribosylaminoimidazole synthase, EC 6.3.3.1
   ATP + 2-(Formamido)-N1-(5-phospho-D-ribosyl)acetamidine => ADP + 5-amino-1-(5-phospho-D-ribosyl)imidazole + 2 H+ + phosphate  (cytosol)
   Genes: 1278071.4.1640_8.peg

10. Phosphoribosylaminoimidazole carboxylase, EC 4.1.1.21
   5-amino-1-(5-phospho-D-ribosyl)imidazole + ATP + Bicarbonate => 5-amino-1-(5-phospho-D-ribosyl)imidazole-4-carboxylate + ADP + H+ + phosphate  (cytosol)
   Genes: 1278071.4.1634_15.peg

11. phosphoribosylaminoimidazolesuccinocarboxamide synthase, EC 6.3.2.6
   5-amino-1-(5-phospho-D-ribosyl)imidazole-4-carboxylate + L-aspartate + ATP => (S)-2-[5-Amino-1-(5-phospho-D-ribosyl)imidazole-4-carboxamido]succinate + ADP + H+ + phosphate  (cytosol)
   Genes: 1278071.4.1635_10.peg

Subsystem: Purine synthesis